A KEGG organism pathway
Organism: Dolichospermum sp. DL01 (Prokaryotes > Bacteria > Cyanobacteriota > Dolichospermum)
Genes are placed on KEGG's reference pathway by orthology. The organism may not use every step.
Only part of this genome's gene assignments is listed here. (part 1 of 3)

Reaction sequence 1 (genes listed for only part of it)
(1) GTP <=> Formamidopyrimidine nucleoside triphosphate. GTP + H2O <=> Formamidopyrimidine nucleoside triphosphate (R00428, EC 3.5.4.16). Catalysed by GTP cyclohydrolase IA: folE (HEQ26_04615), folE (HEQ26_12580).
(2) Formamidopyrimidine nucleoside triphosphate <=> 2,5-Diaminopyrimidine nucleoside triphosphate. Formamidopyrimidine nucleoside triphosphate + H2O <=> 2,5-Diaminopyrimidine nucleoside triphosphate + Formate (R05046, EC 3.5.4.16). Catalysed by GTP cyclohydrolase IA: folE.
(3) 2,5-Diaminopyrimidine nucleoside triphosphate <=> 2,5-Diamino-6-(5'-triphosphoryl-3',4'-trihydroxy-2'-oxopentyl)-amino-4-oxopyrimidine (R05048, EC 3.5.4.16). Catalysed by GTP cyclohydrolase IA: folE.
(4) 2,5-Diamino-6-(5'-triphosphoryl-3',4'-trihydroxy-2'-oxopentyl)-amino-4-oxopyrimidine <=> 7,8-Dihydroneopterin 3'-triphosphate. 7,8-Dihydroneopterin 3'-triphosphate + H2O <=> 2,5-Diamino-6-(5'-triphosphoryl-3',4'-trihydroxy-2'-oxopentyl)-amino-4-oxopyrimidine (R04639, EC 3.5.4.16). Catalysed by GTP cyclohydrolase IA: folE.
(5) 7,8-Dihydroneopterin 3'-triphosphate <=> 6-Carboxy-5,6,7,8-tetrahydropterin. 7,8-Dihydroneopterin 3'-triphosphate + H2O <=> 6-Carboxy-5,6,7,8-tetrahydropterin + Acetaldehyde + Triphosphate (R09959, EC 4.1.2.50). Catalysed by 6-pyruvoyltetrahydropterin/6-carboxytetrahydropterin synthase: queD (HEQ26_04875).
(6) 6-Carboxy-5,6,7,8-tetrahydropterin <=> 7-Carboxy-7-carbaguanine. Reaction R10002.
(7) 7-Carboxy-7-carbaguanine <=> 7-Cyano-7-carbaguanine. 2 ATP + Ammonia + 7-Carboxy-7-carbaguanine <=> 2 AMP + 2 Diphosphate + 7-Cyano-7-carbaguanine (R09978, EC 6.3.4.20). Catalysed by 7-cyano-7-deazaguanine synthase: queC (HEQ26_02395).
(8) 7-Cyano-7-carbaguanine <=> 7-Aminomethyl-7-carbaguanine. 7-Aminomethyl-7-carbaguanine + 2 NADP+ <=> 7-Cyano-7-carbaguanine + 2 NADPH + 2 H+ (R07605, EC 1.7.1.13). Catalysed by 7-cyano-7-deazaguanine reductase: queF (HEQ26_03745).

Reaction sequence 2 (genes listed for only part of it)
(1) Oxaloacetate + Acetyl-CoA <=> Citrate. Reaction R00351.
(2) Citrate <=> Isocitrate. Citrate <=> cis-Aconitate + H2O (R01325, EC 4.2.1.3). Catalysed by aconitate hydratase 2 / 2-methylisocitrate dehydratase: acnB (HEQ26_15280). Then: Isocitrate <=> cis-Aconitate + H2O (R01900, EC 4.2.1.3). Catalysed by aconitate hydratase 2 / 2-methylisocitrate dehydratase: acnB. Alternatively: Citrate <=> Isocitrate (R01324, EC 4.2.1.3). Catalysed by aconitate hydratase 2 / 2-methylisocitrate dehydratase: acnB.
(3) Isocitrate <=> 2-Oxoglutarate. Isocitrate + NADP+ <=> Oxalosuccinate + NADPH + H+ (R01899, EC 1.1.1.42). Catalysed by isocitrate dehydrogenase: HEQ26_09850. Then: Oxalosuccinate <=> 2-Oxoglutarate + CO2 (R00268, EC 1.1.1.42). Catalysed by isocitrate dehydrogenase: HEQ26_09850. Alternatively: Isocitrate + NADP+ <=> 2-Oxoglutarate + CO2 + NADPH + H+ (R00267, EC 1.1.1.42). Catalysed by isocitrate dehydrogenase: HEQ26_09850.

Reaction sequence 3 (genes listed for only part of it)
(1) L-Glutamate <=> L-Glutamyl-tRNA(Glu). Reaction R05578.
(2) L-Glutamyl-tRNA(Glu) <=> (S)-4-Amino-5-oxopentanoate. Reaction R04109.
(3) (S)-4-Amino-5-oxopentanoate <=> 5-Aminolevulinate. 5-Aminolevulinate <=> (S)-4-Amino-5-oxopentanoate (R02272, EC 5.4.3.8). Catalysed by glutamate-1-semialdehyde 2,1-aminomutase: hemL (HEQ26_07360).
(4) 5-Aminolevulinate <=> Porphobilinogen. 2 5-Aminolevulinate <=> Porphobilinogen + 2 H2O (R00036, EC 4.2.1.24). Catalysed by porphobilinogen synthase: hemB (HEQ26_09520), hemB (HEQ26_12600).
(5) Porphobilinogen <=> Hydroxymethylbilane. 4 Porphobilinogen + H2O <=> Hydroxymethylbilane + 4 Ammonia (R00084, EC 2.5.1.61). Catalysed by hydroxymethylbilane synthase: hemC (HEQ26_12025).
(6) Hydroxymethylbilane <=> Uroporphyrinogen III. Hydroxymethylbilane <=> Uroporphyrinogen III + H2O (R03165, EC 4.2.1.75). Catalysed by uroporphyrinogen III methyltransferase / synthase: HEQ26_03540.
(7) Uroporphyrinogen III <=> Coproporphyrinogen III. Reaction R03197.
(8) Coproporphyrinogen III <=> Protoporphyrinogen IX. Coproporphyrinogen III + Oxygen <=> Protoporphyrinogen IX + 2 CO2 + 2 H2O (R03220, EC 1.3.3.3). Catalysed by coproporphyrinogen III oxidase: hemF (HEQ26_12550).
(9) Protoporphyrinogen IX <=> Protoporphyrin. Protoporphyrinogen IX + 3 Acceptor <=> Protoporphyrin + 3 Reduced acceptor (R12605, EC 1.3.99.-). Catalysed by protoporphyrinogen IX oxidase: hemJ (HEQ26_16210).
(10) Protoporphyrin <=> Heme. Reaction R00310.

Reaction sequence 4 (genes listed for only part of it)
(1) Chorismate <=> Isochorismate. Reaction R01717.
(2) Isochorismate <=> 2-Succinyl-5-enolpyruvyl-6-hydroxy-3-cyclohexene-1-carboxylate. Isochorismate + 2-Oxoglutarate <=> 2-Succinyl-5-enolpyruvyl-6-hydroxy-3-cyclohexene-1-carboxylate + CO2 (R08165, EC 2.2.1.9). Catalysed by 2-succinyl-5-enolpyruvyl-6-hydroxy-3-cyclohexene-1-carboxylate synthase: menD (HEQ26_07740).
(3) 2-Succinyl-5-enolpyruvyl-6-hydroxy-3-cyclohexene-1-carboxylate <=> (1R,6R)-6-Hydroxy-2-succinylcyclohexa-2,4-diene-1-carboxylate. 2-Succinyl-5-enolpyruvyl-6-hydroxy-3-cyclohexene-1-carboxylate <=> (1R,6R)-6-Hydroxy-2-succinylcyclohexa-2,4-diene-1-carboxylate + Pyruvate (R08166, EC 4.2.99.20). Catalysed by 2-succinyl-6-hydroxy-2,4-cyclohexadiene-1-carboxylate synthase: menH (HEQ26_11470).
(4) (1R,6R)-6-Hydroxy-2-succinylcyclohexa-2,4-diene-1-carboxylate <=> 2-Succinylbenzoate. 2-Succinylbenzoate + H2O <=> (1R,6R)-6-Hydroxy-2-succinylcyclohexa-2,4-diene-1-carboxylate (R04031, EC 4.2.1.113). Catalysed by o-succinylbenzoate synthase: HEQ26_18720.
(5) 2-Succinylbenzoate <=> 2-Succinylbenzoyl-CoA. Reaction R04030.
(6) 2-Succinylbenzoyl-CoA <=> 1,4-Dihydroxy-2-naphthoyl-CoA. 2-Succinylbenzoyl-CoA <=> 1,4-Dihydroxy-2-naphthoyl-CoA + H2O (R07263, EC 4.1.3.36). Catalysed by naphthoate synthase: menB (HEQ26_22645).
(7) 1,4-Dihydroxy-2-naphthoyl-CoA <=> 1,4-Dihydroxy-2-naphthoate. 1,4-Dihydroxy-2-naphthoyl-CoA + H2O <=> 1,4-Dihydroxy-2-naphthoate + CoA (R07262, EC 3.1.2.28). Catalysed by 1,4-dihydroxy-2-naphthoyl-CoA hydrolase: HEQ26_18730.
(8) 1,4-Dihydroxy-2-naphthoate <=> 2-Carboxy-1,4-naphthoquinone. Reaction R12254.
(9) 2-Carboxy-1,4-naphthoquinone + Phytyl diphosphate <=> 2-Phytyl-1,4-naphthoquinone. Reaction R12255.
(10) 2-Phytyl-1,4-naphthoquinone <=> Demethylphylloquinol. Reaction R11061.
(11) Demethylphylloquinol <=> Phylloquinol. Demethylphylloquinol + S-Adenosyl-L-methionine <=> Phylloquinol + S-Adenosyl-L-homocysteine (R04994, EC 2.1.1.329). Catalysed by demethylphylloquinol methyltransferase: ubiE (HEQ26_01090).

Reaction sequence 5 (genes listed for only part of it)
(1) D-Fructose 6-phosphate <=> D-Glucosamine 6-phosphate. L-Glutamine + D-Fructose 6-phosphate <=> L-Glutamate + D-Glucosamine 6-phosphate (R00768, EC 2.6.1.16). Catalysed by glutamine---fructose-6-phosphate transaminase (isomerizing): glmS (HEQ26_01630).
(2) D-Glucosamine 6-phosphate <=> alpha-D-Glucosamine 1-phosphate. Reaction R02060.
(3) alpha-D-Glucosamine 1-phosphate <=> N-Acetyl-alpha-D-glucosamine 1-phosphate. Acetyl-CoA + alpha-D-Glucosamine 1-phosphate <=> CoA + N-Acetyl-alpha-D-glucosamine 1-phosphate (R05332, EC 2.3.1.157). Catalysed by bifunctional UDP-N-acetylglucosamine pyrophosphorylase / glucosamine-1-phosphate N-acetyltransferase: glmU (HEQ26_03260).
(4) N-Acetyl-alpha-D-glucosamine 1-phosphate <=> UDP-N-acetyl-alpha-D-glucosamine. UTP + N-Acetyl-alpha-D-glucosamine 1-phosphate <=> Diphosphate + UDP-N-acetyl-alpha-D-glucosamine (R00416, EC 2.7.7.23). Catalysed by bifunctional UDP-N-acetylglucosamine pyrophosphorylase / glucosamine-1-phosphate N-acetyltransferase: glmU.
(5) UDP-N-acetyl-alpha-D-glucosamine <=> UDP-N-acetyl-3-(1-carboxyvinyl)-D-glucosamine. Phosphoenolpyruvate + UDP-N-acetyl-alpha-D-glucosamine <=> UDP-N-acetyl-3-(1-carboxyvinyl)-D-glucosamine + Orthophosphate (R00660, EC 2.5.1.7). Catalysed by UDP-N-acetylglucosamine 1-carboxyvinyltransferase: murA (HEQ26_19680).
(6) UDP-N-acetyl-3-(1-carboxyvinyl)-D-glucosamine <=> UDP-N-acetylmuramate. UDP-N-acetylmuramate + NAD+ <=> UDP-N-acetyl-3-(1-carboxyvinyl)-D-glucosamine + NADH + H+ (R03191, EC 1.3.1.98). Catalysed by UDP-N-acetylmuramate dehydrogenase: murB (HEQ26_06705). Alternatively: UDP-N-acetylmuramate + NADP+ <=> UDP-N-acetyl-3-(1-carboxyvinyl)-D-glucosamine + NADPH + H+ (R03192, EC 1.3.1.98). Catalysed by UDP-N-acetylmuramate dehydrogenase: murB.

Reaction sequence 6 (genes listed for only part of it)
(1) L-Aspartate <=> 4-Phospho-L-aspartate. Reaction R00480.
(2) 4-Phospho-L-aspartate <=> L-Aspartate 4-semialdehyde. L-Aspartate 4-semialdehyde + Orthophosphate + NADP+ <=> 4-Phospho-L-aspartate + NADPH + H+ (R02291, EC 1.2.1.11). Catalysed by aspartate-semialdehyde dehydrogenase: HEQ26_09050.
(3) L-Aspartate 4-semialdehyde <=> (2S,4S)-4-Hydroxy-2,3,4,5-tetrahydrodipicolinate. L-Aspartate 4-semialdehyde + Pyruvate <=> (2S,4S)-4-Hydroxy-2,3,4,5-tetrahydrodipicolinate + H2O (R10147, EC 4.3.3.7). Catalysed by 4-hydroxy-tetrahydrodipicolinate synthase: dapA (HEQ26_09055).
(4) (2S,4S)-4-Hydroxy-2,3,4,5-tetrahydrodipicolinate <=> 2,3,4,5-Tetrahydrodipicolinate. Reaction R04198 or R04199.
(5) 2,3,4,5-Tetrahydrodipicolinate <=> LL-2,6-Diaminoheptanedioate. LL-2,6-Diaminoheptanedioate + 2-Oxoglutarate <=> 2,3,4,5-Tetrahydrodipicolinate + L-Glutamate + H2O (R07613, EC 2.6.1.83). Catalysed by LL-diaminopimelate aminotransferase: HEQ26_03720, HEQ26_15410.
(6) LL-2,6-Diaminoheptanedioate <=> meso-2,6-Diaminoheptanedioate (R02735, EC 5.1.1.7). Catalysed by diaminopimelate epimerase: HEQ26_10600.
(7) meso-2,6-Diaminoheptanedioate <=> L-Lysine. Reaction R00451.

Reaction sequence 7 (genes listed for only part of it)
(1) Glycerone phosphate <=> D-Glyceraldehyde 3-phosphate. D-Glyceraldehyde 3-phosphate <=> Glycerone phosphate (R01015, EC 5.3.1.1). Catalysed by triosephosphate isomerase (TIM): HEQ26_21280.
(2) D-Glyceraldehyde 3-phosphate <=> 3-Phospho-D-glyceroyl phosphate. D-Glyceraldehyde 3-phosphate + Orthophosphate + NAD+ <=> 3-Phospho-D-glyceroyl phosphate + NADH + H+ (R01061, EC 1.2.1.12). Catalysed by glyceraldehyde 3-phosphate dehydrogenase (phosphorylating): gap (HEQ26_20610).
(3) 3-Phospho-D-glyceroyl phosphate <=> 3-Phospho-D-glycerate. Reaction R01512.
(4) 3-Phospho-D-glycerate <=> 2-Phospho-D-glycerate. Reaction R01518.
(5) 2-Phospho-D-glycerate <=> Phosphoenolpyruvate. 2-Phospho-D-glycerate <=> Phosphoenolpyruvate + H2O (R00658, EC 4.2.1.11). Catalysed by enolase 1/2/3: eno (HEQ26_01325).
(6) Phosphoenolpyruvate <=> Pyruvate. ATP + Pyruvate <=> ADP + Phosphoenolpyruvate (R00200, EC 2.7.1.40). Catalysed by pyruvate kinase: HEQ26_20875.

Reaction sequence 8 (genes listed for only part of it)
(1) D-Fructose 6-phosphate + D-Glyceraldehyde 3-phosphate <=> D-Erythrose 4-phosphate + D-Xylulose 5-phosphate (R01067, EC 2.2.1.1). Catalysed by transketolase: tkt (HEQ26_22885).
(2) D-Erythrose 4-phosphate + D-Fructose 6-phosphate <=> Sedoheptulose 7-phosphate + D-Glyceraldehyde 3-phosphate. Reaction R08575.
(3) Sedoheptulose 7-phosphate + D-Glyceraldehyde 3-phosphate <=> D-Ribose 5-phosphate + D-Xylulose 5-phosphate (R01641, EC 2.2.1.1). Catalysed by transketolase: tkt.
(4) D-Xylulose 5-phosphate <=> D-Ribulose 5-phosphate. D-Ribulose 5-phosphate <=> D-Xylulose 5-phosphate (R01529, EC 5.1.3.1). Catalysed by ribulose-phosphate 3-epimerase: HEQ26_08680.
(5) D-Ribulose 5-phosphate <=> D-Ribose 5-phosphate. D-Ribose 5-phosphate <=> D-Ribulose 5-phosphate (R01056, EC 5.3.1.6). Catalysed by ribose 5-phosphate isomerase A: rpiA (HEQ26_06185).

Reaction sequence 9
(1) Glycine + Lipoylprotein <=> [Protein]-S8-aminomethyldihydrolipoyllysine + CO2 (R03425, EC 1.4.4.2). Catalysed by glycine cleavage system P protein (glycine dehydrogenase): gcvP (HEQ26_07625).
(2) [Protein]-S8-aminomethyldihydrolipoyllysine + Tetrahydrofolate <=> Dihydrolipoylprotein + 5,10-Methylenetetrahydrofolate + Ammonia (R04125, EC 2.1.2.10). Catalysed by glycine cleavage system T protein (aminomethyltransferase): gcvT (HEQ26_01670).
(3) Dihydrolipoylprotein <=> Lipoylprotein. Dihydrolipoylprotein + NAD+ <=> Lipoylprotein + NADH + H+ (R03815, EC 1.8.1.4). Catalysed by dihydrolipoyl dehydrogenase: lpdA (HEQ26_06335).
(4) From the substrate of step 2: Glycine + Tetrahydrofolate <=> Ammonia + 5,10-Methylenetetrahydrofolate. Glycine + Tetrahydrofolate + NAD+ <=> 5,10-Methylenetetrahydrofolate + Ammonia + CO2 + NADH + H+ (R01221, EC 1.4.1.27). Catalysed by glycine cleavage system P protein (glycine dehydrogenase): gcvP; dihydrolipoyl dehydrogenase: lpdA; glycine cleavage system T protein (aminomethyltransferase): gcvT; glycine cleavage system H protein: gcvH (HEQ26_01675).

Reaction sequence 10 (genes listed for only part of it)
(1) Pyruvate + Thiamin diphosphate => 2-(alpha-Hydroxyethyl)thiamine diphosphate. Pyruvate + Thiamin diphosphate <=> 2-(alpha-Hydroxyethyl)thiamine diphosphate + CO2 (R00014, EC 1.2.4.1, 2.2.1.6). Catalysed by pyruvate dehydrogenase E1 component subunit alpha: pdhA (HEQ26_15865); pyruvate dehydrogenase E1 component subunit beta: HEQ26_13415; acetolactate synthase I/II/III large subunit: ilvB (HEQ26_14150), HEQ26_16810; acetolactate synthase I/III small subunit: ilvN (HEQ26_16460).
(2) 2-(alpha-Hydroxyethyl)thiamine diphosphate + Enzyme N6-(lipoyl)lysine <=> [Dihydrolipoyllysine-residue acetyltransferase] S-acetyldihydrolipoyllysine + Thiamin diphosphate (R03270, EC 1.2.4.1). Catalysed by pyruvate dehydrogenase E1 component subunit alpha: pdhA; pyruvate dehydrogenase E1 component subunit beta: HEQ26_13415.
(3) [Dihydrolipoyllysine-residue acetyltransferase] S-acetyldihydrolipoyllysine => Acetyl-CoA + Enzyme N6-(dihydrolipoyl)lysine. Reaction R02569.
  Alternative to steps 1-3: Pyruvate <=> Acetyl-CoA. Pyruvate + CoA + NAD+ <=> Acetyl-CoA + CO2 + NADH + H+ (R00209, EC 1.2.1.104). Catalysed by pyruvate dehydrogenase E1 component subunit alpha: pdhA; pyruvate dehydrogenase E1 component subunit beta: HEQ26_13415; dihydrolipoyl dehydrogenase: lpdA. Alternatively: 2 Reduced ferredoxin + Acetyl-CoA + CO2 + 2 H+ <=> 2 Oxidized ferredoxin + Pyruvate + CoA (R01196, EC 1.2.7.1). Catalysed by pyruvate-ferredoxin/flavodoxin oxidoreductase: nifJ (HEQ26_01930), nifJ (HEQ26_17840). Alternatively: Pyruvate + CoA + Oxidized flavodoxin <=> Acetyl-CoA + CO2 + Reduced flavodoxin (R10866, EC 1.2.8.1). Catalysed by pyruvate-ferredoxin/flavodoxin oxidoreductase: nifJ.
(4) Enzyme N6-(dihydrolipoyl)lysine <=> Enzyme N6-(lipoyl)lysine. Enzyme N6-(dihydrolipoyl)lysine + NAD+ <=> Enzyme N6-(lipoyl)lysine + NADH + H+ (R07618, EC 1.8.1.4). Catalysed by dihydrolipoyl dehydrogenase: lpdA.

Reaction sequence 11
(1) Octanoyl-[acp] <=> [Lipoyl-carrier protein E2]-N6-octanoyl-L-lysine. Octanoyl-[acp] + Lipoyl-carrier protein E2 <=> [Lipoyl-carrier protein E2]-N6-octanoyl-L-lysine + Acyl-carrier protein (R12427, EC 2.3.1.181). Catalysed by lipoyl(octanoyl) transferase: lipB (HEQ26_05960).
(2) [Lipoyl-carrier protein E2]-N6-octanoyl-L-lysine <=> Enzyme N6-(dihydrolipoyl)lysine. [Lipoyl-carrier protein E2]-N6-octanoyl-L-lysine + [Fe-S] cluster scaffold protein carrying a [4Fe-4S]2+ cluster + 2 S-Adenosyl-L-methionine + 2 Reduced [2Fe-2S] ferredoxin + 8 H+ <=> Enzyme N6-(dihydrolipoyl)lysine + [Fe-S] cluster scaffold protein + 2 Hydrogen sulfide + 4 Fe2+ + 2 L-Methionine + 2 5'-Deoxyadenosine + 2 Oxidized [2Fe-2S] ferredoxin (R12423, EC 2.8.1.8). Catalysed by lipoyl synthase: lipA (HEQ26_01465), lipA (HEQ26_05055).
(3) From the substrate of step 1: Octanoyl-[acp] <=> [Glycine cleavage system H]-N6-octanoyl-L-lysine. Octanoyl-[acp] + Glycine cleavage system H <=> [Glycine cleavage system H]-N6-octanoyl-L-lysine + Acyl-carrier protein (R12428, EC 2.3.1.181). Catalysed by lipoyl(octanoyl) transferase: lipB.
(4) [Glycine cleavage system H]-N6-octanoyl-L-lysine <=> Dihydrolipoylprotein. [Glycine cleavage system H]-N6-octanoyl-L-lysine + [Fe-S] cluster scaffold protein carrying a [4Fe-4S]2+ cluster + 2 S-Adenosyl-L-methionine + 2 Reduced [2Fe-2S] ferredoxin + 8 H+ <=> Dihydrolipoylprotein + [Fe-S] cluster scaffold protein + 2 Hydrogen sulfide + 4 Fe2+ + 2 L-Methionine + 2 5'-Deoxyadenosine + 2 Oxidized [2Fe-2S] ferredoxin (R12424, EC 2.8.1.8). Catalysed by lipoyl synthase: lipA.

Reaction sequence 12 (genes listed for only part of it)
(1) Ammonia <=> L-Glutamine. ATP + L-Glutamate + Ammonia <=> ADP + Orthophosphate + L-Glutamine (R00253, EC 6.3.1.2). Catalysed by glutamine synthetase: glnA (HEQ26_06780).
(2) L-Glutamine <=> Carbamoyl phosphate. 2 ATP + L-Glutamine + HCO3- + H2O <=> 2 ADP + Orthophosphate + L-Glutamate + Carbamoyl phosphate (R00575, EC 6.3.5.5). Catalysed by carbamoyl-phosphate synthase large subunit: carB (HEQ26_06465); carbamoyl-phosphate synthase small subunit: carA (HEQ26_09885).
(3) Carbamoyl phosphate <=> L-Citrulline. Carbamoyl phosphate + L-Ornithine <=> Orthophosphate + L-Citrulline (R01398, EC 2.1.3.3). Catalysed by ornithine carbamoyltransferase: argF (HEQ26_14940).
(4) L-Citrulline <=> N-(L-Arginino)succinate. Reaction R01954.
(5) N-(L-Arginino)succinate <=> L-Arginine. N-(L-Arginino)succinate <=> Fumarate + L-Arginine (R01086, EC 4.3.2.1). Catalysed by argininosuccinate lyase: argH (HEQ26_01760).
(6) L-Arginine <=> CO2 + Ammonia. Reaction R13308.

Reaction sequence 13 (genes listed for only part of it)
(1) Chorismate <=> Anthranilate. Chorismate + Ammonia <=> Anthranilate + Pyruvate + H2O (R00985, EC 4.1.3.27). Catalysed by anthranilate synthase component I: trpE (HEQ26_03570). Alternatively: Chorismate + L-Glutamine <=> Anthranilate + Pyruvate + L-Glutamate (R00986, EC 4.1.3.27). Catalysed by anthranilate synthase component I: trpE.
(2) Anthranilate <=> N-(5-Phospho-D-ribosyl)anthranilate. Reaction R01073.
(3) N-(5-Phospho-D-ribosyl)anthranilate <=> 1-(2-Carboxyphenylamino)-1-deoxy-D-ribulose 5-phosphate. Reaction R03509.
(4) 1-(2-Carboxyphenylamino)-1-deoxy-D-ribulose 5-phosphate <=> Indoleglycerol phosphate. Reaction R03508.
(5) Indoleglycerol phosphate <=> L-Tryptophan. L-Serine + Indoleglycerol phosphate <=> L-Tryptophan + D-Glyceraldehyde 3-phosphate + H2O (R02722, EC 4.2.1.20). Catalysed by tryptophan synthase alpha chain: trpA (HEQ26_12905); tryptophan synthase beta chain: trpB (HEQ26_09270).

Reaction sequence 14 (genes listed for only part of it)
(1) 3-Methyl-2-oxobutanoic acid + Acetyl-CoA <=> alpha-Isopropylmalate. Reaction R01213.
(2) alpha-Isopropylmalate => (2R,3S)-3-Isopropylmalate. alpha-Isopropylmalate <=> 2-Isopropylmaleate + H2O (R03968, EC 4.2.1.33). Catalysed by 3-isopropylmalate/(R)-2-methylmalate dehydratase large subunit: leuC (HEQ26_21010); 3-isopropylmalate/(R)-2-methylmalate dehydratase small subunit: leuD (HEQ26_21005). Then: (2R,3S)-3-Isopropylmalate <=> 2-Isopropylmaleate + H2O (R04001, EC 4.2.1.33). Catalysed by 3-isopropylmalate/(R)-2-methylmalate dehydratase large subunit: leuC; 3-isopropylmalate/(R)-2-methylmalate dehydratase small subunit: leuD.
(3) (2R,3S)-3-Isopropylmalate <=> 4-Methyl-2-oxopentanoate. (2R,3S)-3-Isopropylmalate + NAD+ <=> (2S)-2-Isopropyl-3-oxosuccinate + NADH + H+ (R04426, EC 1.1.1.85). Catalysed by 3-isopropylmalate dehydrogenase: leuB (HEQ26_10270). Then: 4-Methyl-2-oxopentanoate + CO2 <=> (2S)-2-Isopropyl-3-oxosuccinate (R01652). Non-enzymatic.

Reaction sequence 15 (genes listed for only part of it)
(1) D-Glucose 1-phosphate <=> dTDP-glucose. dTTP + D-Glucose 1-phosphate <=> Diphosphate + dTDP-glucose (R02328, EC 2.7.7.24). Catalysed by glucose-1-phosphate thymidylyltransferase: HEQ26_06510.
(2) dTDP-glucose <=> dTDP-4-oxo-6-deoxy-D-glucose. dTDP-glucose <=> dTDP-4-oxo-6-deoxy-D-glucose + H2O (R06513, EC 4.2.1.46). Catalysed by dTDP-glucose 4,6-dehydratase: rfbB (HEQ26_14410).
(3) dTDP-4-oxo-6-deoxy-D-glucose <=> dTDP-4-dehydro-beta-L-rhamnose (R06514, EC 5.1.3.13). Catalysed by dTDP-4-dehydrorhamnose 3,5-epimerase: rfbC (HEQ26_00160), rfbC (HEQ26_06500).
(4) dTDP-4-dehydro-beta-L-rhamnose <=> dTDP-L-rhamnose. Reaction R02777.

Reaction sequence 16
(1) L-Serine <=> O-Acetyl-L-serine. L-Serine + Acetyl-CoA <=> O-Acetyl-L-serine + CoA (R00586, EC 2.3.1.30). Catalysed by serine O-acetyltransferase: cysE (HEQ26_05760), cysE (HEQ26_12340).
(2) O-Acetyl-L-serine + Hydrogen sulfide <=> L-Cysteine. O-Acetyl-L-serine + Hydrogen sulfide <=> L-Cysteine + Acetate (R00897, EC 2.5.1.47). Catalysed by cysteine synthase: HEQ26_16635.

Reaction sequence 17 (genes listed for only part of it)
(1) L-Glutamate <=> L-Glutamyl 5-phosphate. ATP + L-Glutamate <=> ADP + L-Glutamyl 5-phosphate (R00239, EC 2.7.2.11). Catalysed by glutamate 5-kinase: proB (HEQ26_13805).
(2) L-Glutamyl 5-phosphate <=> L-Glutamate 5-semialdehyde. Reaction R03313.
(3) L-Glutamate 5-semialdehyde <=> (S)-1-Pyrroline-5-carboxylate. L-Glutamate 5-semialdehyde <=> (S)-1-Pyrroline-5-carboxylate + H2O (R03314). Non-enzymatic.
(4) (S)-1-Pyrroline-5-carboxylate <=> L-Proline. L-Proline + NADP+ <=> (S)-1-Pyrroline-5-carboxylate + NADPH + H+ (R01251, EC 1.5.1.2). Catalysed by pyrroline-5-carboxylate reductase: proC (HEQ26_19380).

Reaction sequence 18
(1) L-Proline <=> (S)-1-Pyrroline-5-carboxylate. L-Proline + Quinone <=> (S)-1-Pyrroline-5-carboxylate + Hydroquinone (R01253, EC 1.5.5.2). Catalysed by RHH-type transcriptional regulator, proline utilization regulon repressor / proline dehydrogenase / delta 1-pyrroline-5-carboxylate dehydrogenase: pruA (HEQ26_20165).
(2) (S)-1-Pyrroline-5-carboxylate <=> L-Glutamate 5-semialdehyde. L-Glutamate 5-semialdehyde <=> (S)-1-Pyrroline-5-carboxylate + H2O (R03314). Non-enzymatic.
(3) L-Glutamate 5-semialdehyde <=> L-Glutamate. L-Glutamate 5-semialdehyde + NADP+ + H2O <=> L-Glutamate + NADPH + H+ (R13148, EC 1.2.1.88). Catalysed by RHH-type transcriptional regulator, proline utilization regulon repressor / proline dehydrogenase / delta 1-pyrroline-5-carboxylate dehydrogenase: pruA.

Reaction sequence 19 (genes listed for only part of it)
(1) CO2 + D-Ribulose 1,5-bisphosphate <=> 3-Phospho-D-glycerate. Reaction R00024.
(2) 3-Phospho-D-glycerate <=> 3-Phospho-D-glyceroyl phosphate. Reaction R01512.
(3) 3-Phospho-D-glyceroyl phosphate <=> D-Glyceraldehyde 3-phosphate. Reaction R01061 (gap), as in step 2 of reaction sequence 7.
(4) D-Glyceraldehyde 3-phosphate <=> Glycerone phosphate. Reaction R01015 (HEQ26_21280), as in step 1 of reaction sequence 7.
(5) D-Glyceraldehyde 3-phosphate + Glycerone phosphate <=> D-Fructose 1,6-bisphosphate. D-Fructose 1,6-bisphosphate <=> Glycerone phosphate + D-Glyceraldehyde 3-phosphate (R01068, EC 4.1.2.13). Catalysed by fructose-bisphosphate aldolase, class II: fba (HEQ26_05845).
(6) D-Fructose 1,6-bisphosphate <=> D-Fructose 6-phosphate. D-Fructose 1,6-bisphosphate + H2O <=> D-Fructose 6-phosphate + Orthophosphate (R00762, EC 3.1.3.11). Catalysed by fructose-1,6-bisphosphatase I: fbp (HEQ26_15020); fructose-1,6-bisphosphatase II / sedoheptulose-1,7-bisphosphatase: glpX (HEQ26_20530).
(7) D-Fructose 6-phosphate + D-Glyceraldehyde 3-phosphate <=> D-Erythrose 4-phosphate + D-Xylulose 5-phosphate. Reaction R01067 (tkt), as in step 1 of reaction sequence 8.
(8) D-Erythrose 4-phosphate + Glycerone phosphate <=> Sedoheptulose 1,7-bisphosphate. Sedoheptulose 1,7-bisphosphate <=> Glycerone phosphate + D-Erythrose 4-phosphate (R01829, EC 4.1.2.13). Catalysed by fructose-bisphosphate aldolase, class II: fba.
(9) From the product of step 7: D-Erythrose 4-phosphate + D-Fructose 6-phosphate <=> Sedoheptulose 7-phosphate + D-Glyceraldehyde 3-phosphate. Reaction R08575.
(10) From the product of step 8: Sedoheptulose 1,7-bisphosphate <=> Sedoheptulose 7-phosphate. Sedoheptulose 1,7-bisphosphate + H2O <=> Sedoheptulose 7-phosphate + Orthophosphate (R01845, EC 3.1.3.11, 3.1.3.37). Catalysed by fructose-1,6-bisphosphatase II / sedoheptulose-1,7-bisphosphatase: glpX.
(11) Sedoheptulose 7-phosphate + D-Glyceraldehyde 3-phosphate <=> D-Ribose 5-phosphate + D-Xylulose 5-phosphate. Reaction R01641 (tkt), as in step 3 of reaction sequence 8.
(12) D-Ribose 5-phosphate <=> D-Ribulose 5-phosphate. Reaction R01056 (rpiA), as in step 5 of reaction sequence 8.
(13) From the product of step 11: D-Xylulose 5-phosphate <=> D-Ribulose 5-phosphate. Reaction R01529 (HEQ26_08680), as in step 4 of reaction sequence 8.
(14) D-Ribulose 5-phosphate <=> D-Ribulose 1,5-bisphosphate. Reaction R01523.

Reaction sequence 20 (genes listed for only part of it)
(1) Pyruvate <=> (S)-2-Acetolactate. (S)-2-Acetolactate + CO2 <=> 2 Pyruvate (R00226, EC 2.2.1.6). Catalysed by acetolactate synthase I/II/III large subunit: ilvB, HEQ26_16810; acetolactate synthase I/III small subunit: ilvN.
(2) (S)-2-Acetolactate <=> 3-Hydroxy-3-methyl-2-oxobutanoic acid (R05071, EC 1.1.1.86). Catalysed by ketol-acid reductoisomerase: ilvC (HEQ26_16935).
(3) 3-Hydroxy-3-methyl-2-oxobutanoic acid => (R)-2,3-Dihydroxy-3-methylbutanoate. (R)-2,3-Dihydroxy-3-methylbutanoate + NADP+ <=> 3-Hydroxy-3-methyl-2-oxobutanoic acid + NADPH + H+ (R04440, EC 1.1.1.86). Catalysed by ketol-acid reductoisomerase: ilvC.
  Alternative to steps 2-3: (S)-2-Acetolactate => (R)-2,3-Dihydroxy-3-methylbutanoate. (R)-2,3-Dihydroxy-3-methylbutanoate + NADP+ <=> (S)-2-Acetolactate + NADPH + H+ (R04439, EC 1.1.1.86). Catalysed by ketol-acid reductoisomerase: ilvC.
(4) (R)-2,3-Dihydroxy-3-methylbutanoate <=> 3-Methyl-2-oxobutanoic acid. (R)-2,3-Dihydroxy-3-methylbutanoate <=> 3-Methyl-2-oxobutanoic acid + H2O (R04441, EC 4.2.1.9). Catalysed by dihydroxy-acid dehydratase: ilvD (HEQ26_09935).
(5) 3-Methyl-2-oxobutanoic acid <=> L-Valine. Reaction R01214.
(6) New starting compound: 2-Oxobutanoate <=> (S)-2-Aceto-2-hydroxybutanoate. Pyruvate + 2-Oxobutanoate <=> (S)-2-Aceto-2-hydroxybutanoate + CO2 (R08648, EC 2.2.1.6). Catalysed by acetolactate synthase I/II/III large subunit: ilvB, HEQ26_16810; acetolactate synthase I/III small subunit: ilvN.
(7) (S)-2-Aceto-2-hydroxybutanoate <=> (R)-3-Hydroxy-3-methyl-2-oxopentanoate (R05069, EC 1.1.1.86). Catalysed by ketol-acid reductoisomerase: ilvC.
(8) (R)-3-Hydroxy-3-methyl-2-oxopentanoate => (R)-2,3-Dihydroxy-3-methylpentanoate. (R)-2,3-Dihydroxy-3-methylpentanoate + NADP+ <=> (R)-3-Hydroxy-3-methyl-2-oxopentanoate + NADPH + H+ (R05068, EC 1.1.1.86). Catalysed by ketol-acid reductoisomerase: ilvC.
(9) (R)-2,3-Dihydroxy-3-methylpentanoate <=> (S)-3-Methyl-2-oxopentanoic acid. (R)-2,3-Dihydroxy-3-methylpentanoate <=> (S)-3-Methyl-2-oxopentanoic acid + H2O (R05070, EC 4.2.1.9). Catalysed by dihydroxy-acid dehydratase: ilvD.
(10) (S)-3-Methyl-2-oxopentanoic acid <=> L-Isoleucine. Reaction R02199.

Reaction sequence 21 (genes listed for only part of it)
(1) GTP <=> Formamidopyrimidine nucleoside triphosphate. Reaction R00428 (folE), as in step 1 of reaction sequence 1.
(2) Formamidopyrimidine nucleoside triphosphate <=> 2,5-Diaminopyrimidine nucleoside triphosphate. Reaction R05046 (folE), as in step 2 of reaction sequence 1.
(3) 2,5-Diaminopyrimidine nucleoside triphosphate <=> 2,5-Diamino-6-(5'-triphosphoryl-3',4'-trihydroxy-2'-oxopentyl)-amino-4-oxopyrimidine. Reaction R05048 (folE), as in step 3 of reaction sequence 1.
(4) 2,5-Diamino-6-(5'-triphosphoryl-3',4'-trihydroxy-2'-oxopentyl)-amino-4-oxopyrimidine <=> 7,8-Dihydroneopterin 3'-triphosphate. Reaction R04639 (folE), as in step 4 of reaction sequence 1.
(5) 7,8-Dihydroneopterin 3'-triphosphate <=> Dihydroneopterin phosphate. Reaction R04638.
(6) Dihydroneopterin phosphate <=> 7,8-Dihydroneopterin. Reaction R04621.
  Alternative to steps 5-6: 7,8-Dihydroneopterin 3'-triphosphate <=> 7,8-Dihydroneopterin. 7,8-Dihydroneopterin 3'-triphosphate + 3 H2O <=> 7,8-Dihydroneopterin + 3 Orthophosphate (R04620, EC 3.1.3.1). Catalysed by alkaline phosphatase: HEQ26_07570.
(7) 7,8-Dihydroneopterin <=> 6-(Hydroxymethyl)-7,8-dihydropterin. 7,8-Dihydroneopterin <=> Glycolaldehyde + 6-(Hydroxymethyl)-7,8-dihydropterin (R03504, EC 4.1.2.25). Catalysed by 7,8-dihydroneopterin aldolase/epimerase/oxygenase: folB (HEQ26_07745).
(8) 6-(Hydroxymethyl)-7,8-dihydropterin <=> 6-Hydroxymethyl-7,8-dihydropterin diphosphate. ATP + 6-(Hydroxymethyl)-7,8-dihydropterin <=> AMP + 6-Hydroxymethyl-7,8-dihydropterin diphosphate (R03503, EC 2.7.6.3). Catalysed by 2-amino-4-hydroxy-6-hydroxymethyldihydropteridine diphosphokinase: folK (HEQ26_17125).
(9) From the product of step 7: 6-(Hydroxymethyl)-7,8-dihydropterin <=> Dihydropteroate. 6-(Hydroxymethyl)-7,8-dihydropterin + 4-Aminobenzoate <=> Dihydropteroate + H2O (R03066, EC 2.5.1.15). Catalysed by dihydropteroate synthase: folP (HEQ26_21285).
(10) From the product of step 8: 6-Hydroxymethyl-7,8-dihydropterin diphosphate <=> Dihydropteroate. 6-Hydroxymethyl-7,8-dihydropterin diphosphate + 4-Aminobenzoate <=> Diphosphate + Dihydropteroate (R03067, EC 2.5.1.15). Catalysed by dihydropteroate synthase: folP.
(11) Dihydropteroate <=> Dihydrofolate. Reaction R02237.
(12) Dihydrofolate <=> Tetrahydrofolate. Reaction R00936 or R00939.

Reaction sequence 22 (genes listed for only part of it)
(1) 5-Phospho-alpha-D-ribose 1-diphosphate <=> 1-(5-Phospho-D-ribosyl)-ATP. 1-(5-Phospho-D-ribosyl)-ATP + Diphosphate <=> ATP + 5-Phospho-alpha-D-ribose 1-diphosphate (R01071, EC 2.4.2.17). Catalysed by ATP phosphoribosyltransferase: HEQ26_09210; ATP phosphoribosyltransferase regulatory subunit: HEQ26_06280.
(2) 1-(5-Phospho-D-ribosyl)-ATP <=> Phosphoribosyl-AMP. Reaction R04035.
(3) Phosphoribosyl-AMP <=> 5-(5-Phospho-D-ribosylaminoformimino)-1-(5-phosphoribosyl)-imidazole-4-carboxamide. Phosphoribosyl-AMP + H2O <=> 5-(5-Phospho-D-ribosylaminoformimino)-1-(5-phosphoribosyl)-imidazole-4-carboxamide (R04037, EC 3.5.4.19). Catalysed by phosphoribosyl-AMP cyclohydrolase: hisI (HEQ26_12575).
(4) 5-(5-Phospho-D-ribosylaminoformimino)-1-(5-phosphoribosyl)-imidazole-4-carboxamide <=> N-(5'-Phospho-D-1'-ribulosylformimino)-5-amino-1-(5''-phospho-D-ribosyl)-4-imidazolecarboxamide (R04640, EC 5.3.1.16). Catalysed by phosphoribosylformimino-5-aminoimidazole carboxamide ribotide isomerase: hisA (HEQ26_02810).
(5) N-(5'-Phospho-D-1'-ribulosylformimino)-5-amino-1-(5''-phospho-D-ribosyl)-4-imidazolecarboxamide <=> D-erythro-1-(Imidazol-4-yl)glycerol 3-phosphate. N-(5'-Phospho-D-1'-ribulosylformimino)-5-amino-1-(5''-phospho-D-ribosyl)-4-imidazolecarboxamide + L-Glutamine <=> D-erythro-1-(Imidazol-4-yl)glycerol 3-phosphate + 1-(5'-Phosphoribosyl)-5-amino-4-imidazolecarboxamide + L-Glutamate (R04558, EC 4.3.2.10). Catalysed by imidazole glycerol-phosphate synthase subunit HisF: hisF (HEQ26_11340); imidazole glycerol-phosphate synthase subunit HisH: hisH (HEQ26_10050).
(6) D-erythro-1-(Imidazol-4-yl)glycerol 3-phosphate <=> 3-(Imidazol-4-yl)-2-oxopropyl phosphate. D-erythro-1-(Imidazol-4-yl)glycerol 3-phosphate <=> 3-(Imidazol-4-yl)-2-oxopropyl phosphate + H2O (R03457, EC 4.2.1.19). Catalysed by imidazoleglycerol-phosphate dehydratase: hisB (HEQ26_07275).
(7) 3-(Imidazol-4-yl)-2-oxopropyl phosphate <=> L-Histidinol phosphate. Reaction R03243.
(8) L-Histidinol phosphate <=> L-Histidinol. Reaction R03013.
(9) L-Histidinol <=> L-Histidinal. L-Histidinol + NAD+ <=> L-Histidinal + NADH + H+ (R03012, EC 1.1.1.23). Catalysed by histidinol dehydrogenase: hisD (HEQ26_21485).
(10) L-Histidinal <=> L-Histidine. L-Histidinal + H2O + NAD+ <=> L-Histidine + NADH + H+ (R01163, EC 1.1.1.23). Catalysed by histidinol dehydrogenase: hisD.

Reaction sequence 23 (genes listed for only part of it)
(1) 5-Phospho-alpha-D-ribose 1-diphosphate + L-Glutamine <=> 5-Phosphoribosylamine. Reaction R01072.
(2) 5-Phosphoribosylamine <=> 5'-Phosphoribosylglycinamide. ATP + 5-Phosphoribosylamine + Glycine <=> ADP + Orthophosphate + 5'-Phosphoribosylglycinamide (R04144, EC 6.3.4.13). Catalysed by phosphoribosylamine---glycine ligase: purD (HEQ26_10625).
(3) 5'-Phosphoribosylglycinamide <=> 5'-Phosphoribosyl-N-formylglycinamide. 10-Formyltetrahydrofolate + 5'-Phosphoribosylglycinamide <=> Tetrahydrofolate + 5'-Phosphoribosyl-N-formylglycinamide (R04325, EC 2.1.2.2). Catalysed by phosphoribosylglycinamide formyltransferase 1: HEQ26_02200.
(4) 5'-Phosphoribosyl-N-formylglycinamide <=> 2-(Formamido)-N1-(5'-phosphoribosyl)acetamidine. ATP + 5'-Phosphoribosyl-N-formylglycinamide + L-Glutamine + H2O <=> ADP + Orthophosphate + 2-(Formamido)-N1-(5'-phosphoribosyl)acetamidine + L-Glutamate (R04463, EC 6.3.5.3). Catalysed by phosphoribosylformylglycinamidine synthase subunit PurS: purS (HEQ26_02300); phosphoribosylformylglycinamidine synthase subunit PurQ / glutaminase: purQ (HEQ26_02310); phosphoribosylformylglycinamidine synthase subunit PurL: purL (HEQ26_07395).
(5) 2-(Formamido)-N1-(5'-phosphoribosyl)acetamidine <=> Aminoimidazole ribotide. Reaction R04208.

The pathway described above: Metabolic pathways - Dolichospermum sp. DL01
KEGG pathway doc01100
Class: Pathway map
